C_acetobutylicum (DriesClose/Validation-PaRMMoSaHN): glyoxylate assimilation
Organism: an organism or community that the file does not name
4 reactions and 5 genes.

- 3-Hydroxypropanoyl-CoA ⇌ H2O + Acrylyl-CoA in the cytosol. 3-Hydroxypropionyl-CoA hydro-lyase (EC 4.2.1.116), encoded by BCPNCO_13905.
- Acetyl-CoA + carboxybiotin → Malonyl-CoA + BIOT in the cytosol. Acetyl-CoA carbon-dioxide ligase (EC 2.1.3.15), encoded by BCPNCO_18210 and BCPNCO_18215.
- ATP + H2CO3 + Holo-[carboxylase] → Phosphate + H+ + ADP + Carboxybiotin-carboxyl-carrier protein in the cytosol. biotin-carboxyl-carrier-protein:carbon-dioxide ligase (ADP-forming) (EC 6.3.4.14), encoded by BCPNCO_13535 or BCPNCO_18220.
- Acetyl-CoA + Carboxybiotin-carboxyl-carrier protein → Malonyl-CoA + Holo-[carboxylase] in the cytosol. Acetyl-CoA:carbon-dioxide ligase (ADP-forming) (EC 2.1.3.15), encoded by BCPNCO_18210 and BCPNCO_18215.

Genes: BCPNCO_13905, BCPNCO_18210, BCPNCO_18215, BCPNCO_13535, BCPNCO_18220